mergedModel (LewisLabUCSD/celegans_reconciliation): Pentose and glucuronate interconversions
Organism: Caenorhabditis elegans
13 reactions and 80 genes.

- D-Glucose 1-phosphate + H+ + UTP ⇌ Diphosphate + UDPglucose in the cytosol. UTP:alpha-D-glucose-1-phosphate uridylyltransferase, encoded by D1005.2 [WBGene00016996] or rml-1 [WBGene00010665]. GENE_LIST: K08E3.5; D1005.2
Equation: [c] : g1p + h + utp = ppi + udpg
- H2O + 2 NAD+ + UDPglucose → UDP-D-glucuronate + 3 H+ + 2 NADH in the cytosol. UDP-glucose:NAD+ 6-oxidoreductase, encoded by sqv-4 [WBGene00005022]. GENE_LIST: sqv-4
Equation: [c] : h2o + (2) nad + udpg = (3) h + (2) nadh + udpglcur
- H2O + UDP-D-glucuronate → H+ + UDP + D-Glucuronate in the cytosol. UDPglucuronate beta-D-glucuronosyltransferase (acceptor-unspecific); beta-D-glucuronoside glucuronosohydrolase, encoded by (C03A7.13 [WBGene00015371] or C55H1.1 [WBGene00016959] or F10D2.8 [WBGene00017337] or F54C1.1 [WBGene00018789] or H10D18.6 [WBGene00019181] or ugt-67 [WBGene00019235] or K04A8.10 [WBGene00019379] or ugt-1 [WBGene00007072] or ugt-10 [WBGene00020594] or ugt-11 [WBGene00020593] or ugt-12 [WBGene00020592] or ugt-13 [WBGene00019232] or ugt-14 [WBGene00019233] or ugt-15 [WBGene00008097] or ugt-16 [WBGene00013901] or ugt-17 [WBGene00007422] or ugt-18 [WBGene00013900] or ugt-19 [WBGene00019515] or ugt-2 [WBGene00007073] or ugt-20 [WBGene00019516] or ugt-21 [WBGene00007885] or ugt-22 [WBGene00007455] or ugt-23 [WBGene00007650] or ugt-24 [WBGene00016762] or ugt-25 [WBGene00015692] or ugt-26 [WBGene00015695] or ugt-27 [WBGene00015694] or ugt-29 [WBGene00021709] or ugt-3 [WBGene00013903] or ugt-30 [WBGene00011340] or ugt-31 [WBGene00021464] or ugt-32 [WBGene00018543] or ugt-33 [WBGene00007946] or ugt-34 [WBGene00009255] or ugt-35 [WBGene00044286] or ugt-36 [WBGene00017315] or ugt-37 [WBGene00017332] or ugt-38 [WBGene00017333] or ugt-39 [WBGene00017329] or ugt-4 [WBGene00013905] or ugt-40 [WBGene00017331] or ugt-41 [WBGene00017336] or ugt-42 [WBGene00017959] or ugt-43 [WBGene00008485] or ugt-44 [WBGene00008486] or ugt-45 [WBGene00021372] or ugt-46 [WBGene00015141] or ugt-47 [WBGene00011006] or ugt-48 [WBGene00015965] or ugt-49 [WBGene00007070] or ugt-5 [WBGene00013906] or ugt-50 [WBGene00011564] or ugt-51 [WBGene00015369] or ugt-52 [WBGene00018931] or ugt-53 [WBGene00020182] or ugt-54 [WBGene00012013] or ugt-55 [WBGene00011452] or ugt-56 [WBGene00011453] or ugt-58 [WBGene00009450] or ugt-59 [WBGene00011238] or ugt-6 [WBGene00013904] or ugt-60 [WBGene00007402] or ugt-61 [WBGene00018206] or ugt-62 [WBGene00010904] or ugt-63 [WBGene00015449] or ugt-64 [WBGene00015577] or ugt-65 [WBGene00008583] or ugt-7 [WBGene00015739] or ugt-8 [WBGene00019234] or ugt-9 [WBGene00020587]) and (Y105E8B.9 [WBGene00013693]). GENE_LIST: C03A7.13; C55H1.1; K04A8.10; ugt-54; ugt-8; ugt-9; ugt-6; ugt-7; ugt-4; ugt-5; ugt-2; ugt-3; ugt-14; ugt-1; ugt-61; ugt-60; ugt-49; ugt-48; ugt-65; ugt-64; ugt-19; H23N18.4; ugt-42; ugt-41; ugt-40; ugt-47; ugt-46; ugt-45; ugt-44; ugt-29; ugt-25; ugt-24; ugt-27; ugt-26; ugt-21; ugt-20; ugt-23; ugt-22; F54C1.1; F10D2.12; ugt-63; ugt-10; ugt-62; ugt-11; ugt-12; ugt-17; ugt-13; ugt-58; ugt-59; H10D18.6; ugt-55; ugt-56; ugt-15; ugt-50; ugt-51; ugt-52; ugt-53; ugt-18; ugt-43; ugt-16; ugt-38; ugt-39; ugt-36; ugt-37; ugt-34; ugt-35; ugt-32; ugt-33; ugt-30; ugt-31; Y105E8B.9
Equation: [c] : 
- H+ + NADPH + D-Glucuronate ⇌ L-Gulonate + NADP+ in the cytosol. gulonate dehydrogenase, endoplasmic reticulum, encoded by unknown gene. GENE_LIST:
Equation: [c] : glcur + h + nadph = guln + nadp
- L-Gulonate + NAD+ ⇌ 3-Dehydro-L-gulonate + H+ + NADH in the cytosol. L-Gulonate:NAD+ 3-oxidoreductase, encoded by Y71F9B.9 [WBGene00022130]. GENE_LIST: Y71F9B.9
Equation: [c] : guln + nad = 3dhguln + h + nadh
- 3-Dehydro-L-gulonate + H+ → CO2 + L-xylulose in the cytosol. dehydro-L-gulonate decarboxylase, encoded by unknown gene. GENE_LIST:
Equation: [c] : 3dhguln + h = co2 + xylu-L
- NAD+ + L-Arabinitol ⇌ L-xylulose + H+ + NADH in the cytosol. L-arabinitol 4-dehydrogenase, encoded by unknown gene. GENE_LIST:
Equation: [c] : abt + nad = h + nadh + xylu-L
- L-xylulose + H+ + NADPH ⇌ Xylitol + NADP+ in the cytosol. Xylitol:NADP+ 4-oxidoreductase (L-xylulose-forming), encoded by dhs-21 [WBGene00000984]. GENE_LIST: dhs-21
Equation: [c] : h + nadph + xylu-L = nadp + xylt
- H+ + NADPH + D-xylose ⇌ Xylitol + NADP+ in the cytosol. xylitol:NADP+ oxidoreductase, encoded by Y39G8B.1 [WBGene00012722]. GENE_LIST: Y39G8B.1
Equation: [c] : h + nadph + xyl-D = nadp + xylt
- Xylitol + NAD+ ⇌ D-xylulose + H+ + NADH in the cytosol. xylitol dehydrogenase (D-xyulose-forming), encoded by R04B5.5 [WBGene00011003] or R04B5.6 [WBGene00011004]. GENE_LIST: R04B5.5; R04B5.6
Equation: [c] : nad + xylt = h + nadh + xylu-D
- D-xylulose + ATP → D-xylulose-5-phosphate + H+ + ADP in the cytosol. ATP:D-xylulose 5-phosphotransferase, encoded by R08D7.7 [WBGene00011147]. GENE_LIST: R08D7.7
Equation: [c] : atp + xylu-D = adp + h + xu5p-D
- H+ + NADH + L-Arabinose ⇌ NAD+ + L-Arabinitol in the cytosol. L-Arabitol:NAD+ 1-oxidoreductase, encoded by Y39G8B.1 [WBGene00012722]. GENE_LIST: Y39G8B.1
Equation: [c] : arab-L + h + nadh = abt + nad
- H+ + NADPH + L-Arabinose ⇌ NADP+ + L-Arabinitol in the cytosol. L-Arabitol:NADP+ 1-oxidoreductase, encoded by Y39G8B.1 [WBGene00012722]. GENE_LIST: Y39G8B.1
Equation: [c] : arab-L + h + nadph = abt + nadp

Genes: sqv-4, D1005.2, rml-1, Y39G8B.1, R08D7.7, R04B5.5, R04B5.6, dhs-21, Y71F9B.9, C03A7.13, C55H1.1, F10D2.8, F54C1.1, H10D18.6, ugt-67, K04A8.10, ugt-1, ugt-10, ugt-11, ugt-12, ugt-13, ugt-14, ugt-15, ugt-16, ugt-17, ugt-18, ugt-19, ugt-2, ugt-20, ugt-21, ugt-22, ugt-23, ugt-24, ugt-25, ugt-26, ugt-27, ugt-29, ugt-3, ugt-30, ugt-31, ugt-32, ugt-33, ugt-34, ugt-35, ugt-36, ugt-37, ugt-38, ugt-39, ugt-4, ugt-40, ugt-41, ugt-42, ugt-43, ugt-44, ugt-45, ugt-46, ugt-47, ugt-48, ugt-49, ugt-5, ugt-50, ugt-51, ugt-52, ugt-53, ugt-54, ugt-55, ugt-56, ugt-58, ugt-59, ugt-6, ugt-60, ugt-61, ugt-62, ugt-63, ugt-64, ugt-65, ugt-7, ugt-8, ugt-9, Y105E8B.9